autoinducer AI-2 biosynthesis I in Streptococcus danieliae
Subsystem of Streptococcus_danieliae_DSM22233.comb (thh32/MiMiC2), a genome-scale metabolic model of Streptococcus danieliae. It holds 4 reactions and 1 gene.
The model file names no subsystems; reactions are grouped by the subsystem or pathway that their identifiers have in BiGG, VMH, KEGG or MetaCyc, so a group may be only a fragment of its pathway.

1. S-Adenosyl-L-homocysteine homocysteinylribohydrolase, EC 3.2.2.9
   H2O + S-Adenosyl-homocysteine <-> Adenine + S-Ribosylhomocysteine  (cytosol)
   Genes: NODE_297_length_1341_cov_1.363924_454_1140

2. Methylthioadenosine methylthioribohydrolase, EC 3.2.2.9, 3.2.2.16
   H2O + 5-Methylthioadenosine <-> Adenine + 5-Methylthio-D-ribose  (cytosol)
   Genes: NODE_297_length_1341_cov_1.363924_454_1140

3. 5'-deoxyadenosine nuclosidase, EC 3.2.2.9
   H2O + 5'-Deoxyadenosine <-> Adenine + 5'-deoxyribose  (cytosol)
   Genes: NODE_297_length_1341_cov_1.363924_454_1140

4. 5'-deoxyadenosine nuclosidase, EC 3.2.2.9
   H2O + 5'-Deoxyadenosine <-> Adenine + 5-Deoxy-D-ribose  (cytosol)
   Genes: NODE_297_length_1341_cov_1.363924_454_1140